reductive acetyl coenzyme A pathway I (homoacetogenic bacteria) in an organism or community that the file does not name
Subsystem of Mada106 (Talon-Jost/SynCom), a genome-scale metabolic model of an organism or community that the file does not name. It holds 4 reactions and 3 genes.

reaction | equation | compartment | EC | gene rule | PMID
Formate:NADP+ oxidoreductase | NADP + Formate => CO2 + NADPH | cytosol | 1.17.1.10 | gnl_DSMZ_unitig_0_quiver_consensus_2177788_2179944 | -
Formate:tetrahydrofolate ligase (ADP-forming) | ATP + Formate + Tetrahydrofolate => Phosphate + ADP + 10-Formyltetrahydrofolate | cytosol | 6.3.4.3 | - | -
5,10-Methenyltetrahydrofolate 5-hydrolase(decyclizing) | H2O + 5-10-Methenyltetrahydrofolate <=> H+ + 10-Formyltetrahydrofolate | cytosol | 3.5.4.9 | gnl_DSMZ_unitig_0_quiver_consensus_2416549_2415719 | -
5,10-methylenetetrahydrofolate:NADP+ oxidoreductase | NADP + 5-10-Methylenetetrahydrofolate <=> NADPH + 5-10-Methenyltetrahydrofolate | cytosol | 1.5.1.5 | gnl_DSMZ_unitig_0_quiver_consensus_2416555_2415722 | -

Genes: gnl_DSMZ_unitig_0_quiver_consensus_2177788_2179944, gnl_DSMZ_unitig_0_quiver_consensus_2416555_2415722, gnl_DSMZ_unitig_0_quiver_consensus_2416549_2415719